A KEGG organism pathway
Organism: Bacillus subtilis subsp. subtilis JH642 (Prokaryotes > Bacteria > Bacilli > Bacillus)
The steps and any description are KEGG's general ones. This genome's genes are matched to them by orthology.

Reaction sequence 1 (genes listed for only part of it)
(1) Acetyl-CoA + Oxaloacetate <=> Citrate. Citrate + CoA <=> Acetyl-CoA + H2O + Oxaloacetate (R00351, EC 2.3.3.1, 2.3.3.5). Catalysed by citrate synthase: citZ (BSUA_03102), mmgD (BSUA_02588), citA (BSUA_01039).
(2) Citrate <=> cis-Aconitate. Citrate <=> cis-Aconitate + H2O (R01325, EC 4.2.1.3). Catalysed by aconitate hydratase: citB (BSUA_01936).
(3) cis-Aconitate <=> Isocitrate. Isocitrate <=> cis-Aconitate + H2O (R01900, EC 4.2.1.3). Catalysed by aconitate hydratase: citB.
(4) Isocitrate => Glyoxylate. Reaction R00479. No gene is listed for this step.
(5) Acetyl-CoA + Glyoxylate => (S)-Malate. Reaction R00472 or R00473 then R10612. No gene is listed for this step.
(6) (S)-Malate <=> Oxaloacetate. (S)-Malate + NAD+ <=> Oxaloacetate + NADH + H+ (R00342, EC 1.1.1.37). Catalysed by malate dehydrogenase: mdh (BSUA_03100).

Further reactions
- Acetyl-CoA => Acetoacetyl-CoA. 2 Acetyl-CoA <=> CoA + Acetoacetyl-CoA (R00238, EC 2.3.1.9). Catalysed by acetyl-CoA C-acetyltransferase: yhfS (BSUA_01132), mmgA (BSUA_02591).
- (2S)-Ethylmalonyl-CoA <=> (2R)-Ethylmalonyl-CoA (R09979, EC 5.1.99.1). Catalysed by methylmalonyl-CoA/ethylmalonyl-CoA epimerase: yqjC (BSUA_02566).
- Propanoyl-CoA => (S)-Methylmalonyl-CoA. ATP + Propanoyl-CoA + HCO3- <=> ADP + Orthophosphate + (S)-Methylmalonyl-CoA (R01859, EC 6.4.1.3). Catalysed by propionyl-CoA carboxylase beta subunit: yqjD (BSUA_02565).
- (S)-Methylmalonyl-CoA => (R)-Methylmalonyl-CoA. (R)-Methylmalonyl-CoA <=> (S)-Methylmalonyl-CoA (R02765, EC 5.1.99.1). Catalysed by methylmalonyl-CoA/ethylmalonyl-CoA epimerase: yqjC.
- Glycolate + Oxygen <=> Glyoxylate + Hydrogen peroxide (R00475, EC 1.1.3.15). Catalysed by glycolate dehydrogenase FAD-linked subunit: glcD (BSUA_03056); glycolate dehydrogenase iron-sulfur subunit: glcF (BSUA_03057).
- Hydrogen peroxide => Oxygen. 2 Hydrogen peroxide <=> Oxygen + 2 H2O (R00009, EC 1.11.1.6). Catalysed by catalase: katX (BSUA_04102), katE (BSUA_04145), katA (BSUA_00976).
- Glycine => L-Serine. 5,10-Methylenetetrahydrofolate + Glycine + H2O <=> Tetrahydrofolate + L-Serine (R00945, EC 2.1.2.1). Catalysed by glycine hydroxymethyltransferase: glyA (BSUA_03925).
- Hydroxypyruvate => D-Glycerate. D-Glycerate + NAD+ <=> Hydroxypyruvate + NADH + H+ (R01388, EC 1.1.1.81). Catalysed by glyoxylate/hydroxypyruvate/2-ketogluconate reductase: yvcT (BSUA_03697).
- Hydroxypyruvate => D-Glycerate. D-Glycerate + NADP+ <=> Hydroxypyruvate + NADPH + H+ (R01392, EC 1.1.1.79, 1.1.1.81). Catalysed by glyoxylate/hydroxypyruvate/2-ketogluconate reductase: yvcT.
- Glycine => Ammonia. Glycine + Tetrahydrofolate + NAD+ <=> 5,10-Methylenetetrahydrofolate + Ammonia + CO2 + NADH + H+ (R01221, EC 1.4.1.27). Catalysed by glycine cleavage system P protein (glycine dehydrogenase) subunit 1: gcvPA (BSUA_02631); glycine cleavage system P protein (glycine dehydrogenase) subunit 2: gcvPB (BSUA_02630); dihydrolipoyl dehydrogenase: pdhD (BSUA_01589), acoL (BSUA_00884), lpdV (BSUA_02580); glycine cleavage system T protein (aminomethyltransferase): gcvT (BSUA_02632); glycine cleavage system H protein: yusH (BSUA_03501).
- Oxalate => Formate. Oxalate <=> Formate + CO2 (R00522, EC 4.1.1.2). Catalysed by oxalate decarboxylase: oxdC (BSUA_03551), oxdD (BSUA_02008).
- Formate <=> CO2. Formate + NAD+ <=> H+ + CO2 + NADH (R00519, EC 1.17.1.9). Catalysed by formate dehydrogenase major subunit: yrhE (BSUA_02904), yjgC (BSUA_01324).
- Glycolate <=> Glyoxylate. Glycolate + NADP+ <=> Glyoxylate + NADPH + H+ (R00465, EC 1.1.1.79). Catalysed by glyoxylate/hydroxypyruvate/2-ketogluconate reductase: yvcT.
- Glycolate => Glyoxylate. Glycolate + Acceptor <=> Glyoxylate + Reduced acceptor (R00476, EC 1.1.99.14). Catalysed by glycolate dehydrogenase FAD-linked subunit: glcD; glycolate dehydrogenase iron-sulfur subunit: glcF.
- L-Glutamate => L-Glutamine. ATP + L-Glutamate + Ammonia <=> ADP + Orthophosphate + L-Glutamine (R00253, EC 6.3.1.2). Catalysed by glutamine synthetase: glnA (BSUA_01877).
- D-Glycerate => 2-Phospho-D-glycerate. D-Glycerate + ATP <=> 2-Phospho-D-glycerate + ADP (R08572, EC 2.7.1.165). Catalysed by glycerate 2-kinase: glxK (BSUA_04247).
- Acetate => Acetyl-CoA. ATP + Acetate + CoA <=> AMP + Diphosphate + Acetyl-CoA (R00235, EC 6.2.1.1). Catalysed by acetyl-CoA synthetase: ytcI (BSUA_03146), acsA (BSUA_03160).
- 4-Hydroxy-2-oxoglutarate <=> Pyruvate + Glyoxylate (R00470, EC 4.1.3.42). Catalysed by 2-dehydro-3-deoxyphosphogluconate aldolase / (4S)-4-hydroxy-2-oxoglutarate aldolase: kdgA (BSUA_02376).
- N-Formylderivatives => Formate. 10-Formyltetrahydrofolate + H2O <=> Formate + Tetrahydrofolate (R00944, EC 3.5.1.10). Catalysed by formyltetrahydrofolate deformylase: purU (BSUA_01428).
- meso-Tartaric acid <=> 2-Hydroxy-3-oxosuccinate. meso-Tartaric acid + NAD+ <=> 2-Hydroxy-3-oxosuccinate + NADH + H+ (R02545, EC 1.1.1.93). Catalysed by tartrate dehydrogenase/decarboxylase / D-malate dehydrogenase: ycsA (BSUA_00452).
- (R,R)-Tartaric acid <=> 2-Hydroxy-3-oxosuccinate. (R,R)-Tartaric acid + NAD+ <=> 2-Hydroxy-3-oxosuccinate + NADH + H+ (R06180, EC 1.1.1.93). Catalysed by tartrate dehydrogenase/decarboxylase / D-malate dehydrogenase: ycsA.

Compounds on the reference map, across all species
Oxygen; CO2; Ammonia; Pyruvate; Acetyl-CoA; L-Glutamate; 2-Oxoglutarate; Hydrogen peroxide; Acetate; Oxaloacetate; Glycine; Succinate; Glyoxylate; Formate; L-Glutamine; L-Serine; Succinyl-CoA; Propanoyl-CoA; Glycerone phosphate; Butanoyl-CoA; (S)-Malate; Citrate; Glycolate; Hydroxypyruvate; 3-Phospho-D-glycerate; Oxalate; D-Glycerate; Glycolaldehyde; Isocitrate; Oxalyl-CoA; Acetoacetyl-CoA; cis-Aconitate; meso-Tartaric acid; 2-Phospho-D-glycerate; (S)-Methylmalonyl-CoA; Formyl-CoA; Crotonoyl-CoA; Pentanoyl-CoA; (R,R)-Tartaric acid; Dihydroxyfumarate; 2-Phosphoglycolate; 4-Hydroxy-2-oxoglutarate; 2-Hydroxy-3-oxopropanoate; D-Ribulose 1,5-bisphosphate; (R)-Methylmalonyl-CoA; Ethylene glycol; Mesaconate; 3-Ethylmalate; 3-Oxalomalate; 3-Propylmalate; Formyl phosphate; 2-Hydroxy-3-oxoadipate; 2-Hydroxy-3-oxosuccinate; trans-2,3-Epoxysuccinate; (R)-3-Hydroxybutanoyl-CoA; L-threo-3-Methylaspartate; L-Malyl-CoA; L-erythro-3-Methylmalyl-CoA; 2-Methylfumaryl-CoA; N-Formylderivatives; (2S)-Ethylmalonyl-CoA; (2S)-Methylsuccinyl-CoA; (2R)-Ethylmalonyl-CoA; D-Ribulose 1-phosphate

Name of this pathway: Glyoxylate and dicarboxylate metabolism - Bacillus subtilis subsp. subtilis JH642
KEGG pathway bsul00630
Class: Metabolism > Carbohydrate metabolism

Modules complete in this genome
- Glycine cleavage system (M00621)

Related pathways
- Glycolysis / Gluconeogenesis; Citrate cycle (TCA cycle); Pentose phosphate pathway; Ascorbate and aldarate metabolism; Fatty acid degradation; Purine metabolism; Alanine, aspartate and glutamate metabolism; Glycine, serine and threonine metabolism; Pyruvate metabolism; Carbon fixation by Calvin cycle; Vitamin B6 metabolism; Nitrogen metabolism
